A KEGG organism pathway
Organism: Paracoccus aerodenitrificans (Prokaryotes > Bacteria > Alphaproteobacteria > Paracoccus)
Derived from the reference map by orthology, which does not show that the pathway is active here.

[Reaction sequence 1]
1) Nitrate => Nitrite. Nitrite + Acceptor + H2O <=> Nitrate + Reduced acceptor (R00798, EC 1.7.99.-). Catalysed by assimilatory nitrate reductase catalytic subunit: PAE61_04365.
2) Nitrite => Ammonia. Ammonia + 3 NAD+ + 2 H2O <=> Nitrite + 3 NADH + 3 H+ (R00787, EC 1.7.1.4). Catalysed by nitrite reductase [NAD(P)H] small subunit: nirD (PAE61_04355); nitrite reductase [NAD(P)H] large subunit: nirB (PAE61_04350). Alternatively: Ammonia + 3 NADP+ + 2 H2O <=> Nitrite + 3 NADPH + 3 H+ (R00789, EC 1.7.1.4). Catalysed by nitrite reductase [NAD(P)H] small subunit: nirD; nitrite reductase [NAD(P)H] large subunit: nirB.

[Reaction sequence 2 (genes listed for only part of it)]
1) Nitrate => Nitrite. Reaction R00798 (PAE61_04365), as in step 1 of reaction sequence 1.
2) Nitrite => Nitric oxide. Nitric oxide + H2O + Ferricytochrome c <=> Nitrite + Ferrocytochrome c + H+ (R00783, EC 1.7.2.1). Catalysed by nitrite reductase (NO-forming) / hydroxylamine reductase: PAE61_10395. Alternatively: Nitric oxide + H2O + Oxidized azurin <=> Nitrite + Reduced azurin + H+ (R00785, EC 1.7.2.1). Catalysed by nitrite reductase (NO-forming) / hydroxylamine reductase: PAE61_10395.
3) Nitric oxide => Nitrous oxide. 2 Nitric oxide + 2 Ferrocytochrome c + 2 H+ <=> Nitrous oxide + 2 Ferricytochrome c + H2O (R00294, EC 1.7.2.5). Catalysed by nitric oxide reductase subunit C: PAE61_10375; nitric oxide reductase subunit B: PAE61_10370.
4) Nitrous oxide => Nitrogen. Reaction R02804. No gene is listed for this step.

Name of this pathway: Nitrogen cycle - Paracoccus aerodenitrificans
KEGG pathway paez01310
Class: Pathway map

[Modules complete in this genome]
Assimilatory nitrate reduction, nitrate => ammonia (M00531)
